Path2Models BMID000000141053: Amino sugar and nucleotide sugar metabolism
Organism: Buchnera aphidicola subsp. Acyrthosiphon pisum (strain TLW03)
10 reactions and 12 genes.
The model assigns no subsystems; reactions are grouped by the KEGG pathway of their KEGG reaction, so a group may be only a fragment of its pathway. Arrows are two-way because the pipeline did not curate directions.

1. alpha-D-Glucose 6-phosphate ketol-isomerase (MNXR35757_i), EC 5.3.1.9
   beta-D-fructofuranose 6-phosphate(2-) ⇌ alpha-D-glucose 6-phosphate(2-)  (intracellular)
   Genes: CWQ_03040 or MetaCyc_BU573_MONOMER

2. Protein-N(pai)-phosphohistidine:sugar N(pai)-phosphotransferase (MNXR15133_i), EC 2.7.1.69
   2 H(+) + alpha-D-glucose 6-phosphate(2-) + Protein histidine ⇌ D-glucopyranose + Protein N(pi)-phospho-L-histidine  (intracellular)
   Genes: CWQ_00315 or CWQ_01905

3. Protein-N(pai)-phosphohistidine:sugar N(pai)-phosphotransferase (MNXR18215_i), EC 2.7.1.69
   2 H(+) + N-acetyl-beta-muramate 6-phosphate + Protein histidine ⇌ N-acetylmuramate + Protein N(pi)-phospho-L-histidine  (intracellular)
   Genes: CWQ_00315

4. UTP:N-acetyl-alpha-D-glucosamine-1-phosphate uridylyltransferase (MNXR5200_i), EC 2.7.7.23
   H(+) + diphosphate(3-) + UDP-N-acetyl-alpha-D-glucosamine(2-) ⇌ H(+) + UTP (3-) + N-acetyl-alpha-D-glucosamine 1-phosphate(2-)  (intracellular)
   Genes: CWQ_00150 or MetaCyc_BU027_MONOMER

5. Acetyl-CoA:D-glucosamine-1-phosphate N-acetyltransferase (MNXR2417_i), EC 2.3.1.157
   H(+) + CoA + N-acetyl-alpha-D-glucosamine 1-phosphate(2-) ⇌ acetyl-CoA(4-) + alpha-D-glucosamine 1-phosphate(1-)  (intracellular)
   Genes: CWQ_00150

6. D-Glucosamine 1-phosphate 1,6-phosphomutase (MNXR4183_i), EC 5.4.2.10, 5.4.2.2
   alpha-D-glucosamine 1-phosphate(1-) ⇌ 2-ammonio-2-deoxy-D-glucopyranose 6-phosphate(1-)  (intracellular)
   Genes: CWQ_02055

7. L-glutamine:D-fructose-6-phosphate isomerase (deaminating) (MNXR37162_i), EC 2.6.1.16
   L-glutamine zwitterion + beta-D-fructofuranose 6-phosphate(2-) ⇌ 2-ammonio-2-deoxy-D-glucopyranose 6-phosphate(1-) + L-glutamate  (intracellular)
   Genes: MetaCyc_BU026_MONOMER

8. Phosphoenolpyruvate:UDP-N-acetyl-D-glucosamine 1-carboxyvinyl-transferase (MNXR55980_i), EC 2.5.1.7
   UDP-N-acetyl-alpha-D-glucosamine(2-) + phosphoenolpyruvate ⇌ UDP-N-acetyl-3-O-(1-carboxylatovinyl)-alpha-D-glucosamine + phosphate  (intracellular)
   Genes: CWQ_02080 or MetaCyc_BU386_MONOMER

9. UDP-N-acetylmuramate:NADP+ oxidoreductase (MNXR56251_i), EC 1.1.1.158
   H(+) + NADH(2-) + UDP-N-acetyl-3-O-(1-carboxylatovinyl)-alpha-D-glucosamine ⇌ UDP-N-acetyl-alpha-D-muramate + NAD(+)  (intracellular)
   Genes: CWQ_00225

10. UDP-N-acetylmuramate:NADP+ oxidoreductase (MNXR55988_i), EC 1.1.1.158
   H(+) + UDP-N-acetyl-3-O-(1-carboxylatovinyl)-alpha-D-glucosamine + NADPH ⇌ NADP(+) + UDP-N-acetyl-alpha-D-muramate  (intracellular)
   Genes: CWQ_00225 or MetaCyc_BU045_MONOMER